One subsystem of Lactobacillus plantarum strain Nizo2741 (Tjmoutinho/Lactobacillus), a genome-scale metabolic model of Lactiplantibacillus plantarum: 11 reactions and 7 genes.
The model file names no subsystems; reactions are grouped by the subsystem or pathway that their identifiers have in BiGG, VMH, KEGG or MetaCyc, so a group may be only a fragment of its pathway.

1. 5-methyltetrahydrofolate:NADP+ oxidoreductase, EC 1.5.1.20
   NADP + 5-Methyltetrahydrofolate ⇌ NADPH + H+ + 5-10-Methylenetetrahydrofolate  (cytosol)
   Genes: 1590_._208_._peg_._588

2. 5,10-methylenetetrahydrofolate:NADP+ oxidoreductase, EC 1.5.1.5
   NADP + 5-10-Methylenetetrahydrofolate ⇌ NADPH + 5-10-Methenyltetrahydrofolate  (cytosol)
   Genes: 1590_._208_._peg_._129 and 1590_._208_._peg_._129

3. 5,10-Methenyltetrahydrofolate 5-hydrolase(decyclizing), EC 3.5.4.9
   H2O + 5-10-Methenyltetrahydrofolate ⇌ H+ + 10-Formyltetrahydrofolate  (cytosol)
   Genes: 1590_._208_._peg_._296 or (1590_._208_._peg_._129 and 1590_._208_._peg_._129)

4. Formate:tetrahydrofolate ligase (ADP-forming), EC 6.3.4.3
   ATP + Formate + Tetrahydrofolate ⇌ ADP + Phosphate + 10-Formyltetrahydrofolate  (cytosol)
   Genes: 1590_._208_._peg_._296

5. rxn03005, EC 2.1.2.2
   2 H+ + Tetrahydrofolate + N-Formyl-GAR ⇌ H2O + 5-10-Methenyltetrahydrofolate + GAR  (cytosol)
   Genes: 1590_._208_._peg_._2378

6. S-Aminomethyldihydrolipoylprotein:(6S)-tetrahydrofolate aminomethyltransferase (ammonia-forming), EC 2.1.2.10
   H2O + 5-10-Methenyltetrahydrofolate ⇌ H+ + 5-Formyltetrahydrofolate  (cytosol)
   Genes: 1590_._208_._peg_._2378

7. 5-Formyltetrahydrofolate:L-glutamate N-formiminotransferase, EC 2.1.2.5
   L-Glutamate + 5-Formyltetrahydrofolate ⇌ H+ + Tetrahydrofolate + N-Formyl-L-glutamate  (cytosol)
   Genes: 1590_._208_._peg_._145

8. 5,6,7,8-Tetrahydrofolate:NADP+ oxidoreductase, EC 1.5.1.3
   NADP + Tetrahydrofolate ⇌ NADPH + H+ + Dihydrofolate  (cytosol)
   Genes: 1590_._208_._peg_._374

9. Dihydrofolate:NADP+ oxidoreductase, EC 1.5.1.3
   NADP + Dihydrofolate ⇌ NADPH + H+ + Folate  (cytosol)
   Genes: 1590_._208_._peg_._374

10. 5-Formyltetrahydrofolate cyclo-ligase (ADP-forming), EC 6.3.3.2
   ATP + 5-Formyltetrahydrofolate → ADP + Phosphate + 5-10-Methenyltetrahydrofolate  (cytosol)
   Genes: 1590_._208_._peg_._103

11. 5-methyltetrahydrofolate:NAD+ oxidoreductase, EC 1.5.1.20
   NAD + 5-Methyltetrahydrofolate ⇌ NADH + H+ + 5-10-Methylenetetrahydrofolate  (cytosol)
   Genes: 1590_._208_._peg_._588

Subsystem: One carbon pool by folate